One subsystem of AGORA2 Escherichia coli KTE218, a genome-scale metabolic model of Escherichia coli KTE218, version 2.01: 18 reactions and 29 genes.

reaction | equation | compartment | EC | gene rule | PMID
5-Hydroxy-L-Tryptophan Decarboxy-Lyase | 5-hydroxy-L-tryptophan + proton → Carbon dioxide + Serotonin | cytosol | 4.1.1.28 | WP_001005579.1 or A17A_RS21825 | -
5-Hydroxykynurenamine Decarboxy-Lyase | 5-hydroxykynurenine + proton → 5-Hydroxykynurenamine + Carbon dioxide | cytosol | 4.1.1.28 | WP_001005579.1 or A17A_RS21825 | -
Acetyl Coenzyme A C-Acetyltransferase | 2 Acetyl-CoA ⇌ Acetoacetyl-CoA + Coenzyme A | cytosol | 2.3.1.9 | (A17A_RS07765 or A17A_RS00060 or WP_000438745.1 or WP_000531944.1) or (A17A_RS08315 or A17A_RS07765 or A17A_RS00060 or WP_000656011.1 or WP_000786563.1 or A17A_RS05570) | -
anthranilate synthase | chorismate + L-glutamine → anthranilate + L-glutamate + proton + Pyruvate | cytosol | 4.1.3.27 | 1181764.3.2201_1.peg or 1181764.3.2861_1.peg | -
anthranilate phosphoribosyltransferase | anthranilate + 5-Phospho-alpha-D-ribose 1-diphosphate → Diphosphate + N-(5-Phospho-D-ribosyl)anthranilate | cytosol | 2.4.2.18 | 1181764.3.2200_5.peg | -
phosphoribosylanthranilate isomerase | N-(5-Phospho-D-ribosyl)anthranilate ⇌ 1-(2-Carboxyphenylamino)-1-deoxy-D-ribulose 5-phosphate | cytosol | 5.3.1.24 | 1181764.3.2199_9_6.peg | -
indole-3-glycerol-phosphate synthase | 1-(2-Carboxyphenylamino)-1-deoxy-D-ribulose 5-phosphate + proton → C-(3-Indolyl)-glycerol 3-phosphate + Carbon dioxide + Water | cytosol | 4.1.1.48 | 1181764.3.2199_9_6.peg | -
tryptophan synthase (indoleglycerol phosphate) | C-(3-Indolyl)-glycerol 3-phosphate + L-serine → Glyceraldehyde 3-phosphate + Water + L-tryptophan | cytosol | 4.2.1.20 | 1181764.3.2197_10.peg or 1181764.3.2198_11.peg | -
(1S,2R)-1-C-(indol-3-yl)glycerol 3-phosphate | C-(3-Indolyl)-glycerol 3-phosphate ⇌ Glyceraldehyde 3-phosphate + Indole | cytosol | 4.2.1.20 | (A17A_RS12890 and A17A_RS12895) or A17A_RS17105 | -
tryptophan synthase (indole) | Indole + L-serine → Water + L-tryptophan | cytosol | 4.2.1.122, 4.2.1.20 | (A17A_RS12890 and A17A_RS12895) or A17A_RS17105 | -
L-Tryptophan Decarboxy-Lyase | proton + L-tryptophan → Carbon dioxide + Tryptamine | cytosol | 4.1.1.28 | A17A_RS21825 or WP_001005579.1 | -
Tryptophan 2-monooxygenase | O2 + L-tryptophan → Carbon dioxide + Water + Indole-3-acetamide | cytosol | 1.13.12.3 | - | -
Tryptophanase (L-tryptophan) irreversible | Water + L-tryptophan → Indole + Ammonium + Pyruvate | cytosol | - | - | -
anthranilate synthase 2 | chorismate + Ammonium → anthranilate + Water + proton + Pyruvate | cytosol | 4.1.3.27 | (A17A_RS12880 and A17A_RS12875) or (WP_000052186.1 or A17A_RS17215) | -
5-(2-Formylethyl)-4,6-dihydroxypicolinate: NADP+ Oxidoreductase | 5-(beta-Formylethyl)-4,6-dihydroxypicolinate + Water + Nicotinamide adenine dinucleotide phosphate ⇌ 5-(beta-Carboxyethyl)-4,6-dihydroxypicolinate + 2 proton + Nicotinamide adenine dinucleotide phosphate - reduced | cytosol | - | A17A_RS02270 or WP_001289179.1 or WP_000799949.1 | -
5-(2-Formylethyl)-4,6-dihydroxypicolinate: NAD+ Oxidoreductase | 5-(beta-Formylethyl)-4,6-dihydroxypicolinate + Water + Nicotinamide adenine dinucleotide ⇌ 5-(beta-Carboxyethyl)-4,6-dihydroxypicolinate + 2 proton + Nicotinamide adenine dinucleotide - reduced | cytosol | - | WP_000799949.1 or A17A_RS02270 or WP_001289179.1 | -
Catalase | 2 3-hydroxyanthranilate + 4 O2 → Cinnavalininate + 2 Hydrogen peroxide + 4 proton + 2 superoxide | cytosol | 1.11.1.6 | A17A_RS11080 or A17A_RS21890 | -
Picolinic Acid Decarboxylase | cis,cis-2-amino-3-(3-oxoprop-1-enyl)but-2-enedioate + proton → 2-aminomuconate 6-semialdehyde(1-) + Carbon dioxide | cytosol | 4.1.1.45 | WP_001304925.1 | -

Subsystem: Tryptophan metabolism